One subsystem of AGORA2 Salmonella enterica subsp enterica serovar Mbandaka str 2009K 0807, a genome-scale metabolic model of Salmonella enterica subsp enterica serovar Mbandaka str 2009K 0807, version 2.01: 5 reactions and 14 genes.

1. Beta-Carotene Dioxygenase, EC 1.13.11.63, 1.14.99.36
   beta-carotene + O2 → 2 All-trans-Retinal  (cytosol)
   Genes: WP_023218323.1
   Rhea 32890; KEGG R00032; MetaNetX MNXR96222

2. Retinol Dehydrogenase (All-Trans), EC 1.1.1.1, 1.1.1.105
   NAD+ + All-trans-Retinol ⇌ H+ + NADH + All-trans-Retinal  (cytosol)
   Genes: SEEM1958_RS16060 or WP_000152566.1 or WP_000864928.1 or SEEM1958_RS12550 or WP_023219551.1 or WP_017465462.1 or SEEM1958_RS10105 or SEEM1958_RS11525 or SEEM1958_RS20980
   Rhea 21287; KEGG R02124; MetaNetX MNXR103439

3. Retinol Isomerase (11-Cis), EC 5.2.1.7
   All-trans-Retinol ⇌ 11-cis-retinol  (cytosol)
   Genes: WP_001216339.1
   MetaNetX MNXR104002

4. Long-Chain-Alcohol O-Fatty-Acyltransferase, EC 2.3.1.75, 2.3.1.76, 2.3.1.135
   Palmitoyl-CoA (n-C16:0CoA) + 11-cis-retinol ⇌ 11-Cis-Retinyl-Palmitate + CoA  (cytosol)
   Genes: SEEM1958_RS08005 or WP_023218198.1 or WP_000086692.1
   KEGG R08381

5. Acyl-CoA:retinol O-acyltransferase
   Acyl coenzyme A + All-trans-Retinol ⇌ Retinyl Ester + CoA + H+  (cytosol)
   Genes: SEEM1958_RS08005 or WP_023218198.1 or WP_000086692.1

Genes: WP_023218323.1, SEEM1958_RS08005, WP_023218198.1, WP_000086692.1, SEEM1958_RS16060, WP_000152566.1, WP_000864928.1, SEEM1958_RS12550, WP_023219551.1, WP_017465462.1, SEEM1958_RS10105, SEEM1958_RS11525, SEEM1958_RS20980, WP_001216339.1

Subsystem: Vitamin A metabolism